One subsystem of Model Exported from COBRA Toolbox (emilpaulitz/PCM), a genome-scale metabolic model of an organism or community that the file does not name: 7 reactions and 28 genes.

- H2O, water + Fructose 1,6-bisphosphate -> Orthophosphate + 2 H+, proton + D-Fructose 6-phosphate in the chloroplast. D-Fructose-1,6-bisphosphate 1-phosphohydrolase (EC 3.1.3.11), encoded by KIW84_034367 or lcl_JAMSHJ010000003.1_prot_KAI5429751.1_6141.
- Nicotinamide adenine dinucleotide + Orthophosphate + Glyceraldehyde 3-phosphate <-> Nicotinamide adenine dinucleotide - reduced + H+, proton + 3-Phospho-D-glyceroyl phosphate in the chloroplast. D-glyceraldehyde-3-phosphate:NAD+ oxidoreductase (phosphorylating) (EC 1.2.1.12, 1.2.1.59), encoded by KIW84_010293 or KIW84_033057 or lcl_JAMSHJ010000001.1_prot_KAI5440765.1_441 or lcl_JAMSHJ010000003.1_prot_KAI5425601.1_1991.
- Fructose 1,6-bisphosphate <-> 4 H+, proton + Dihydroxyacetone phosphate + Glyceraldehyde 3-phosphate in the chloroplast. D-fructose-1,6-bisphosphate D-glyceraldehyde-3-phosphate-lyase (glycerone-phosphate-forming) (EC 4.1.2.13), encoded by KIW84_065976 or KIW84_074187 or KIW84_074188 or lcl_JAMSHJ010000006.1_prot_KAI5401327.1_8680 or lcl_JAMSHJ010000007.1_prot_KAI5388394.1_5990 or lcl_JAMSHJ010000007.1_prot_KAI5388395.1_5992 or lcl_JAMSHJ010000007.1_prot_KAI5388396.1_5991.
- Adenosine 5-triphosphate + 3-Phosphoglycerate <-> Adenosine 5-diphosphate + 3-Phospho-D-glyceroyl phosphate in the chloroplast. ATP:3-phospho-D-glycerate 1-phosphotransferase (EC 2.7.2.3), encoded by KIW84_010283 or lcl_JAMSHJ010000001.1_prot_KAI5440752.1_428 or lcl_JAMSHJ010000001.1_prot_KAI5440753.1_429 or lcl_JAMSHJ010000001.1_prot_KAI5440754.1_430.
- alpha-D-Glucose 6-phosphate <-> D-Fructose 6-phosphate in the chloroplast. alpha-D-Glucose 6-phosphate ketol-isomerase (EC 5.3.1.9), encoded by KIW84_022096 or lcl_JAMSHJ010000002.1_prot_KAI5435549.1_3044.
- UDP-Glucose + D-Fructose 6-phosphate -> Uridine diphosphate + H+, proton + Sucrose 6'-phosphate in the chloroplast. UDP-glucose:D-fructose-6-phosphate 2-alpha-D-glucosyltransferase (EC 2.4.1.14), encoded by Potri.018G124700 or Potri.018G025100 or Potri.006G064300 or Potri.017G057800 or Potri.013G095500 or Potri.001G317600. Evidence and GPR from Uniprot or BRENDA
- H2O, water + Sucrose 6'-phosphate -> Orthophosphate + 2 H+, proton + Sucrose in the chloroplast. sucrose-6F-phosphate phosphohydrolase (EC 3.1.3.24), encoded by Potri.006G199800 or Potri.008G013300 or Potri.016G066100. Evidence and GPR from Uniprot or BRENDA

Genes: KIW84_034367, lcl_JAMSHJ010000003.1_prot_KAI5429751.1_6141, KIW84_010293, KIW84_033057, lcl_JAMSHJ010000001.1_prot_KAI5440765.1_441, lcl_JAMSHJ010000003.1_prot_KAI5425601.1_1991, KIW84_065976, KIW84_074187, KIW84_074188, lcl_JAMSHJ010000006.1_prot_KAI5401327.1_8680, lcl_JAMSHJ010000007.1_prot_KAI5388394.1_5990, lcl_JAMSHJ010000007.1_prot_KAI5388395.1_5992, lcl_JAMSHJ010000007.1_prot_KAI5388396.1_5991, KIW84_010283, lcl_JAMSHJ010000001.1_prot_KAI5440752.1_428, lcl_JAMSHJ010000001.1_prot_KAI5440753.1_429, lcl_JAMSHJ010000001.1_prot_KAI5440754.1_430, KIW84_022096, lcl_JAMSHJ010000002.1_prot_KAI5435549.1_3044, Potri.006G199800, Potri.008G013300, Potri.016G066100, Potri.018G124700, Potri.018G025100, Potri.006G064300, Potri.017G057800, Potri.013G095500, Potri.001G317600

Subsystem: MetaCyc:sucrose biosynthesis I (from photosynthesis)